One subsystem of 1232438.0 (lanl/friendlyNets), a genome-scale metabolic model of Clostridiales bacterium VE202-01: 6 reactions and 7 genes.
The model file names no subsystems; reactions are grouped by the subsystem or pathway that their identifiers have in BiGG, VMH, KEGG or MetaCyc, so a group may be only a fragment of its pathway.

reaction | equation | compartment | EC | gene rule | PMID
phosphate:oxaloacetate carboxy-lyase (adding phosphate;phosphoenolpyruvate-forming) | Phosphate + Oxaloacetate + H+ <=> H2O + CO2 + Phosphoenolpyruvate | cytosol | 4.1.1.31 | MCX7951678.1 | -
oxaloacetate carboxy-lyase (pyruvate-forming) | Oxaloacetate + H+ => CO2 + Pyruvate | cytosol | 1.1.1.38, 1.1.1.40, 4.1.1.112 | MCX7951969.1 | -
ATP:pyruvate,phosphate phosphotransferase | ATP + Phosphate + Pyruvate => PPi + AMP + Phosphoenolpyruvate + 2 H+ | cytosol | 2.7.9.1 | MCX7950932.1 | -
Acetyl phosphate phosphohydrolase | H2O + Acetylphosphate => Phosphate + Acetate + H+ | cytosol | 3.6.1.7 | MCX7950771.1 or MCX7951973.1 | -
(S)-Malate:NADP+ oxidoreductase(oxaloacetate-decarboxylating) | NADP + L-Malate => NADPH + CO2 + Pyruvate | cytosol | 1.1.1.40 | MCX7950408.1 | -
Acetyl-CoA:formate C-acetyltransferase | Acetyl-CoA + Formate => CoA + Pyruvate | cytosol | 2.3.1.54 | MCX7950646.1 | -

Subsystem: Pyruvate metabolism